butanol and isobutanol biosynthesis (engineered) in an organism or community that the file does not name
Subsystem of CA (cumbof/muODE), a genome-scale metabolic model of an organism or community that the file does not name. It holds 20 reactions and 5 genes.

1. Ethanol:NAD+ oxidoreductase (rxn00543_c0), EC 1.1.1.1
   NAD + Ethanol <-> H+ + NADH + Acetaldehyde  (cytosol)
   Genes: AAVN02000002_1_55 or AAVN02000005_1_105 or AAVN02000011_1_64
   KEGG R00754; MetaNetX MNXR95725

2. Glycerol:NAD+ oxidoreductase (rxn00763_c0), EC 1.1.1.1
   NAD + Glycerol <-> H+ + NADH + D-Glyceraldehyde  (cytosol)
   Genes: AAVN02000002_1_164 or AAVN02000002_1_55 or AAVN02000005_1_105 or AAVN02000011_1_64
   KEGG R01036; MetaNetX MNXR95709

3. Retinol:NAD+ oxidoreductase (rxn01530_c0), EC 1.1.1.1
   NAD + Retinol <-> H+ + NADH + Retinal  (cytosol)
   Genes: AAVN02000002_1_55 or AAVN02000005_1_105 or AAVN02000011_1_64
   KEGG R02124; MetaNetX MNXR103439

4. (R)-Mevalonate:NAD+ oxidoreductase (rxn01608_c0), EC 1.1.1.1
   NADH + Mevaldate -> NAD + Mevalonic acid  (cytosol)
   Genes: AAVN02000002_1_55 or AAVN02000005_1_105 or AAVN02000011_1_64
   KEGG R02246; MetaNetX MNXR107403

5. Propane-1,3-diol:NAD+ 1-oxidoreductase (rxn01710_c0), EC 1.1.1.1
   H+ + NADH + Propanal <-> NAD + Optal  (cytosol)
   Genes: AAVN02000002_1_55 or AAVN02000005_1_105 or AAVN02000011_1_64
   KEGG R02377; MetaNetX MNXR95727

6. Phenylethylalcohol:NAD+ oxidoreductase (rxn01902_c0), EC 1.1.1.1
   NAD + 2-phenylethanol <-> H+ + NADH + alpha-Tolualdehyde  (cytosol)
   Genes: AAVN02000002_1_55 or AAVN02000005_1_105 or AAVN02000011_1_64
   KEGG R02611; MetaNetX MNXR95722

7. rxn02527 (rxn02527_c0), EC 1.1.1.-
   H+ + NADH + Butanal <-> NAD + n-Butanol  (cytosol)
   Genes: AAVN02000002_1_222 or AAVN02000005_1_105 or AAVN02000011_1_64
   KEGG R03544; MetaNetX MNXR95728

8. 4-Hydroxyphenylethanol:NAD+ oxidoreductase (rxn02996_c0), EC 1.1.1.1
   NAD + Tyrosol <-> H+ + NADH + 4-Hydroxyphenylacetaldehyde  (cytosol)
   Genes: AAVN02000002_1_55 or AAVN02000005_1_105 or AAVN02000011_1_64
   KEGG R04304; MetaNetX MNXR108795

9. rxn03282 (rxn03282_c0), EC 1.1.1.1
   NAD + 5beta-Cholestane-3alpha,7alpha,26-triol <-> H+ + NADH + 3alpha,7alpha-Dihydroxy-5beta-cholestan-26-al  (cytosol)
   Genes: AAVN02000002_1_55 or AAVN02000005_1_105 or AAVN02000011_1_64
   KEGG R04805; MetaNetX MNXR109129

10. 3,4-Dihydroxyphenylethyleneglycol:NAD+ oxidoreductase (rxn03333_c0), EC 1.1.1.1
   NAD + 3,4-Dihydroxyphenylethyleneglycol <-> H+ + NADH + 3,4-Dihydroxymandelaldehyde  (cytosol)
   Genes: AAVN02000002_1_55 or AAVN02000005_1_105 or AAVN02000011_1_64
   KEGG R04880; MetaNetX MNXR94833

11. 3-Methylbutanol:NAD(P) oxidoreductase (rxn03955_c0), EC 1.1.1.1
   NAD + Isoamyl alcohol <-> H+ + NADH + 3-Methylbutanal  (cytosol)
   Genes: AAVN02000002_1_55 or AAVN02000005_1_105 or AAVN02000011_1_64
   MetaNetX MNXR95720

12. 1-hydroxymethylnaphthalene:NAD+ oxidoreductase (rxn04726_c0), EC 1.1.1.1
   NAD + 1-Naphthalenemethanol <-> H+ + NADH + 1-Naphthaldehyde  (cytosol)
   Genes: AAVN02000002_1_55 or AAVN02000005_1_105 or AAVN02000011_1_64
   KEGG R06917; MetaNetX MNXR110642

13. (2-naphthyl)methanol:NAD+ oxidoreductase (rxn04736_c0), EC 1.1.1.1
   NAD + (2-Naphthyl)methanol <-> H+ + NADH + 2-Naphthaldehyde  (cytosol)
   Genes: AAVN02000002_1_55 or AAVN02000005_1_105 or AAVN02000011_1_64
   KEGG R06927; MetaNetX MNXR110652

14. Trichloroethanol:NAD+ oxidoreductase (rxn04908_c0), EC 1.1.1.1
   H+ + NADH + Chloral hydrate -> H2O + NAD + Trichloroethanol  (cytosol)
   Genes: AAVN02000002_1_55 or AAVN02000005_1_105 or AAVN02000011_1_64
   KEGG R07105; MetaNetX MNXR110813

15. alcophosphamide:NAD+ oxidoreductase (rxn11809_c0), EC 1.1.1.1
   H+ + NADH + Aldophosphamide <-> NAD + Alcophosphamide  (cytosol)
   Genes: AAVN02000002_1_55 or AAVN02000005_1_105 or AAVN02000011_1_64
   KEGG R08281; MetaNetX MNXR111836

16. 2-phenyl-1,3-propanediol monocarbamate:NAD+ oxidoreductase (rxn11834_c0), EC 1.1.1.1
   NAD + 2-Phenyl-1,3-propanediol monocarbamate <-> H+ + NADH + 3-Carbamoyl-2-phenylpropionaldehyde  (cytosol)
   Genes: AAVN02000002_1_55 or AAVN02000005_1_105 or AAVN02000011_1_64
   KEGG R08306; MetaNetX MNXR111858

17. 4-hydroxy-5-phenyltetrahydro-1,3-oxazin-2-one:NAD+ oxidoreductase (rxn11838_c0), EC 1.1.1.1
   NAD + 4-Hydroxy-5-phenyltetrahydro-1,3-oxazin-2-one <-> H+ + NADH + 5-Phenyl-1,3-oxazinane-2,4-dione  (cytosol)
   Genes: AAVN02000002_1_55 or AAVN02000005_1_105 or AAVN02000011_1_64
   KEGG R08310; MetaNetX MNXR111862

18. aldehyde dehydrogenase (isobutyl alcohol, NAD) (rxn13224_c0), EC 1.1.1.1
   H+ + NADH + 2-methylpropanal -> NAD + Isobutyl alcohol  (cytosol)
   Genes: AAVN02000002_1_55 or AAVN02000005_1_105 or AAVN02000011_1_64
   MetaNetX MNXR95718

19. trans-3-Chloro-2-propene-1-ol:NAD+ oxidoreductase (rxn14054_c0), EC 1.1.1.1
   NAD + trans-3-Chloro-2-propene-1-ol <-> H+ + NADH + 3-Chloroallyl aldehyde  (cytosol)
   Genes: AAVN02000002_1_55 or AAVN02000005_1_105 or AAVN02000011_1_64
   KEGG R05233; MetaNetX MNXR109409

20. cis-3-Chloro-2-propene-1-ol:NAD+ oxidoreductase (rxn14089_c0), EC 1.1.1.1
   NAD + cis-3-Chloro-2-propene-1-ol <-> H+ + NADH + cis-3-Chloroallyl aldehyde  (cytosol)
   Genes: AAVN02000002_1_55 or AAVN02000005_1_105 or AAVN02000011_1_64
   KEGG R05234; MetaNetX MNXR109410

Genes: AAVN02000002_1_55, AAVN02000005_1_105, AAVN02000011_1_64, AAVN02000002_1_164, AAVN02000002_1_222